One subsystem of Rhodosporidium toruloides-GEM_v1.3.0 (ranaabarghout/kinGEMs), a genome-scale metabolic model of Rhodotorula toruloides NP11: 3 reactions and 3 genes.
The model file names no subsystems; reactions are grouped by the subsystem or pathway that their identifiers have in BiGG, VMH, KEGG or MetaCyc, so a group may be only a fragment of its pathway.

- glutathione + L-alanine => L-cysteinylglycine + L-gamma-glutamyl-L-alanine in the cytoplasm. g-glutamyltransferase (EC 2.3.2.2, 3.4.19.13), encoded by RHTO_07703. Included by getModelFromHomology
- H+ + L-glutamate => CO2 + gamma-aminobutyrate in the cytoplasm. glutamate decarboxylase (EC 4.1.1.15), encoded by RHTO_01440. Included by getModelFromHomology
- H2O + L-glutamate + NAD => 2-oxoglutarate + ammonium + H+ + NADH in the cytoplasm. glutamate dehydrogenase (NAD) (EC 1.4.1.2), encoded by RHTO_07718. Included by getModelFromHomology

Subsystem: Taurine and hypotaurine metabolism